AGORA2 Escherichia coli KTE120: Primary amine metabolism
Organism: Escherichia coli KTE120
3 reactions and 4 genes.

reaction | equation | compartment | EC | gene rule | PMID
Octopamine hydro-lyase (deaminating) | p-Hydroxyphenylethanolamine <-> (4-hydroxyphenyl)acetaldehyde + Ammonium | cytosol | - | WP_001673549.1 or WII_RS01870 | -
NADH:trimethylamine-N-oxide oxidoreductase, irreversible | FAD + H2O + trimethylamine -> FADH2 + H+ + Trimethylamine N-oxide | cytosol | - | WII_RS09400 or WII_RS04375 | -
NADH:trimethylamine-N-oxide oxidorductase, irreversible | 2 H+ + NADH + Trimethylamine N-oxide -> H2O + NAD+ + trimethylamine | cytosol | - | WII_RS09400 or WII_RS04375 | -

Genes: WII_RS09400, WII_RS04375, WP_001673549.1, WII_RS01870